Generated by homology with MetaCyc database (JunGeng/Microbiota-D3): dTDP-L-rhamnose biosynthesis
Organism: Ruminococcus champanellensis 18P13 = JCM 17042
4 reactions and 4 genes.

reaction | equation | compartment | EC | gene rule | PMID
glucose-1-phosphate thymidylyltransferase;dTDP-glucose pyrophosphorylase | alpha-D-glucopyranose 1-phosphate + H+ + dTTP → dTDP-alpha-D-glucose + diphosphate | system | 2.7.7.24 | rfbA | -
dTDP-glucose 4,6-dehydratase;dTDP-D-glucose 4,6-dehydratase;dTDP-glucose-4,6-dehydratase | dTDP-alpha-D-glucose → dTDP-4-dehydro-6-deoxy-alpha-D-glucopyranose + H2O | system | 4.2.1.46 | rfbB | -
dTDP-4-dehydro-6-deoxy-alpha-D-glucose 3,5-epimerase;dTDP-4-dehydrorhamnose 3,5-epimerase;dTDP-4-keto-6-deoxyglucose 3,5-epimerase;dTDP-4-dehydro-6-deoxy-glucose-3,5-epimerase;dTDP-alpha-L-rhamnose synthase | dTDP-4-dehydro-6-deoxy-alpha-D-glucopyranose → dTDP-4-dehydro-beta-L-rhamnose | system | 5.1.3.13 | rfbC | -
dTDP-4-dehydrorhamnose reductase;dTDP-alpha-L-rhamnose synthase | dTDP-beta-L-rhamnose + NADP+ ⇌ dTDP-4-dehydro-beta-L-rhamnose + NADPH + H+ | system | 1.1.1.133 | rfbD | -